Purine metabolism in Blautia sp. N6H1-15 (metagenomic species pangenome msp_0268)
Subsystem of Gut microbiome atlas model msp_0268, a genome-scale metabolic model of Blautia sp. N6H1-15 (metagenomic species pangenome msp_0268). It holds 60 reactions.
The model file names no subsystems; reactions are grouped by the subsystem or pathway that their identifiers have in BiGG, VMH, KEGG or MetaCyc, so a group may be only a fragment of its pathway.

1. ATP phosphohydrolase (protein-secreting) (rxn00062), EC 3.6.1.3, 3.6.1.5, 3.6.1.8, 3.6.1.15, 3.6.3.1, 3.6.3.2, 3.6.3.3, 3.6.3.4, 3.6.3.5, 3.6.3.6, 3.6.3.7, 3.6.3.8, 3.6.3.9, 3.6.3.10, 3.6.3.11, 3.6.3.12, 3.6.3.14, 3.6.3.15, 3.6.3.16, 3.6.3.17, 3.6.3.18, 3.6.3.19, 3.6.3.20, 3.6.3.21, 3.6.3.22, 3.6.3.23, 3.6.3.24, 3.6.3.25, 3.6.3.26, 3.6.3.27, 3.6.3.28, 3.6.3.29, 3.6.3.30, 3.6.3.31, 3.6.3.32, 3.6.3.33, 3.6.3.34, 3.6.3.35, 3.6.3.36, 3.6.3.37, 3.6.3.38, 3.6.3.39, 3.6.3.40, 3.6.3.41, 3.6.3.42, 3.6.3.43, 3.6.3.44, 3.6.3.46, 3.6.3.47, 3.6.3.48, 3.6.3.49, 3.6.3.50, 3.6.3.51, 3.6.3.52, 3.6.3.53, 3.6.4.1, 3.6.4.2, 3.6.4.3, 3.6.4.4, 3.6.4.5, 3.6.4.6, 3.6.4.7, 3.6.4.8, 3.6.4.9, 3.6.4.10, 3.6.4.11, 3.6.1.-
   H2O + ATP -> ADP + Phosphate + H+  (cytosol)

2. ATP pyrophosphate-lyase (cyclizing) (rxn00065), EC 4.6.1.1
   ATP -> PPi + cAMP  (cytosol)

3. ATP:AMP phosphotransferase (rxn00097), EC 2.7.4.3
   ATP + AMP <-> 2 ADP  (cytosol)

4. ATP:carbamate phosphotransferase (rxn00114), EC 2.7.2.2
   ATP + CO2 + NH3 <-> ADP + H+ + Carbamoylphosphate  (cytosol)

5. P1,P4-Bis(5'-adenosyl) tetraphosphate nucleotidohydrolase (rxn00133), EC 3.6.1.17
   H2O + AppppA -> ATP + AMP  (cytosol)

6. Guanosine 5'-triphosphate pyrophosphohydrolase (rxn00301), EC 3.6.1.8, 3.6.1.19
   H2O + GTP -> PPi + GMP  (cytosol)

7. ATP:(d)GMP phosphotransferase (rxn00239), EC 2.7.4.8
   ATP + GMP <-> ADP + GDP  (cytosol)

8. Xanthosine-5'-phosphate:ammonia ligase (AMP-forming) (rxn00916), EC 6.3.4.1, 6.3.5.2
   ATP + NH3 + XMP <-> PPi + AMP + H+ + GMP  (cytosol)

9. ATP:GTP 3'-pyrophosphotransferase (rxn00303), EC 2.7.6.5
   ATP + GTP -> AMP + Guanosine 5'-triphosphate,3'-diphosphate  (cytosol)

10. Guanosine 3'-diphosphate 5'-triphosphate 5'-phosphohydrolase (rxn02449), EC 3.6.1.11, 3.6.1.40
   H2O + Guanosine 5'-triphosphate,3'-diphosphate -> Phosphate + H+ + Guanosine 3',5'-bis(diphosphate)  (cytosol)

11. GTP:pyruvate O2-phosphotransferase (rxn00304), EC 2.7.1.40
   GDP + Phosphoenolpyruvate -> Pyruvate + GTP  (cytosol)

12. GTP pyrophosphate-lyase (cyclizing) (rxn00307), EC 4.6.1.1, 4.6.1.2
   GTP -> PPi + cGMP  (cytosol)

13. Inosine 5'-triphosphate pyrophosphohydrolase (rxn00514), EC 3.6.1.8, 3.6.1.19
   H2O + ITP -> PPi + IMP  (cytosol)

14. IMP 1,2-hydrolase (decyclizing) (rxn00832), EC 3.5.4.10
   H2O + IMP <-> FAICAR  (cytosol)

15. IMP:NAD+ oxidoreductase (rxn00834), EC 1.1.1.205
   H2O + NAD + IMP <-> NADH + H+ + XMP  (cytosol)

16. Xanthosine-5'-phosphate:L-glutamine amido-ligase (AMP-forming) (rxn00917), EC 6.3.5.2
   H2O + ATP + L-Glutamine + XMP -> PPi + AMP + L-Glutamate + H+ + GMP  (cytosol)

17. IMP:L-aspartate ligase (GDP-forming) (rxn00838), EC 6.3.4.4
   GTP + L-Aspartate + IMP <-> Phosphate + GDP + 2 H+ + Adenylosuccinate  (cytosol)

18. N6-(1,2-Dicarboxyethyl)AMP AMP-lyase (rxn00800), EC 4.3.2.2
   Adenylosuccinate <-> AMP + Fumarate  (cytosol)

19. 1-(5'-Phosphoribosyl)-5-amino-4-(N-succinocarboxamide)-imidazole (rxn03136), EC 4.3.2.2
   SAICAR <-> Fumarate + AICAR  (cytosol)

20. 10-Formyltetrahydrofolate:5'-phosphoribosyl-5-amino-4- (rxn03137), EC 2.1.2.3
   10-Formyltetrahydrofolate + AICAR -> Tetrahydrofolate + FAICAR  (cytosol)

21. ADPribose ribophosphohydrolase (rxn00775), EC 3.6.1.13
   H2O + ADPribose -> AMP + ribose-5-phosphate  (cytosol)

22. 5-Phosphoribosylamine:pyrophosphate phosphoribosyltransferase (rxn00790), EC 2.4.2.14
   H2O + L-Glutamine + PRPP -> PPi + L-Glutamate + 5-Phosphoribosylamine  (cytosol)

23. 5-Phospho-D-ribosylamine:glycine ligase (ADP-forming) (rxn02895), EC 6.3.4.13
   ATP + Glycine + 5-Phosphoribosylamine -> ADP + Phosphate + H+ + GAR  (cytosol)

24. 10-Formyltetrahydrofolate:5'-phosphoribosylglycinamide (rxn03004), EC 2.1.2.2
   10-Formyltetrahydrofolate + GAR -> H+ + Tetrahydrofolate + N-Formyl-GAR  (cytosol)

25. 5'-Phosphoribosylformylglycinamide:L-glutamine amido-ligase (rxn03084), EC 6.3.5.3
   H2O + ATP + L-Glutamine + N-Formyl-GAR -> ADP + Phosphate + L-Glutamate + H+ + 5'-Phosphoribosylformylglycinamidine  (cytosol)

26. 2-(Formamido)-N1-(5-phosphoribosyl)acetamidine cyclo-ligase (rxn02937), EC 6.3.3.1
   ATP + 5'-Phosphoribosylformylglycinamidine <-> ADP + Phosphate + H+ + AIR  (cytosol)

27. P1,P4-Bis(5'-nucleosyl)-tetraphosphate nucleotidohydrolase (rxn00918), EC 3.6.1.17
   H2O + GppppG -> GTP + GMP  (cytosol)

28. Adenosine ribohydrolase (rxn00927), EC 3.2.2.1, 3.2.2.7, 3.2.2.8
   H2O + Adenosine <-> D-Ribose + Adenine  (cytosol)

29. Guanosine ribohydrolase (rxn01226), EC 3.2.2.1, 3.2.2.8
   H2O + Guanosine <-> D-Ribose + Guanine  (cytosol)

30. Inosine ribohydrolase (rxn01299), EC 3.2.2.1, 3.2.2.2, 3.2.2.8
   H2O + Inosine <-> D-Ribose + HYXN  (cytosol)

31. Xanthosine ribohydrolase (rxn01545), EC 3.2.2.1, 3.2.2.8
   H2O + Xanthosine <-> D-Ribose + XAN  (cytosol)

32. Xanthine:NAD+ oxidoreductase (rxn01297), EC 1.17.1.4, 1.1.1.204
   H2O + NAD + HYXN <-> NADH + H+ + XAN  (cytosol)

33. xanthine:NAD+ oxidoreductase (rxn01522), EC 1.17.1.4, 1.1.1.204
   H2O + NAD + XAN -> NADH + H+ + Urate  (cytosol)

34. XMP:pyrophosphate phosphoribosyltransferase (rxn01544), EC 2.4.2.22, 2.4.2.8
   PRPP + XAN -> PPi + XMP  (cytosol)

35. Xanthosine:orthophosphate ribosyltransferase (rxn01649), EC 2.4.2.1
   Phosphate + H+ + Xanthosine <-> XAN + Ribose 1-phosphate  (cytosol)

36. Adenosine:orthophosphate ribosyltransferase (rxn01138), EC 2.4.2.1
   Phosphate + H+ + Adenosine <-> Adenine + Ribose 1-phosphate  (cytosol)

37. AMP:pyrophosphate phosphoribosyltransferase (rxn00139), EC 2.4.2.7, 2.4.2.8
   PRPP + Adenine -> PPi + AMP  (cytosol)

38. Adenine aminohydrolase (rxn00926), EC 3.5.4.2
   H2O + H+ + Adenine -> NH3 + HYXN  (cytosol)

39. IMP:pyrophosphate phosphoribosyltransferase (rxn00836), EC 2.4.2.8
   PRPP + HYXN -> PPi + IMP  (cytosol)

40. inosine:orthophosphate ribosyltransferase (rxn01358), EC 2.4.2.1, 2.4.2.15
   Phosphate + H+ + Inosine <-> HYXN + Ribose 1-phosphate  (cytosol)

41. Deoxyinosine:orthophosphate ribosyltransferase (rxn01985), EC 2.4.2.1, 2.4.2.4
   Phosphate + H+ + Deoxyinosine <-> HYXN + deoxyribose-1-phosphate  (cytosol)

42. Deoxyguanosine:orthophosphate ribosyltransferase (rxn01446), EC 2.4.2.1, 2.4.2.4
   Phosphate + H+ + Deoxyguanosine <-> Guanine + deoxyribose-1-phosphate  (cytosol)

43. GMP:pyrophosphate phosphoribosyltransferase (rxn00915), EC 2.4.2.7, 2.4.2.8, 2.4.2.22
   PRPP + Guanine -> PPi + GMP  (cytosol)

44. Guanine aminohydrolase (rxn01225), EC 3.5.4.3
   H2O + H+ + Guanine -> NH3 + XAN  (cytosol)

45. guanosine:orthophosphate ribosyltransferase (rxn01548), EC 2.4.2.1, 2.4.2.15
   Phosphate + H+ + Guanosine <-> Guanine + Ribose 1-phosphate  (cytosol)

46. Deoxyadenosine:orthophosphate ribosyltransferase (rxn01859), EC 2.4.2.1, 2.4.2.4
   Phosphate + H+ + Deoxyadenosine <-> Adenine + deoxyribose-1-phosphate  (cytosol)

47. Adenosine aminohydrolase (rxn01137), EC 3.5.4.4
   H2O + H+ + Adenosine -> NH3 + Inosine  (cytosol)

48. dGTP triphosphohydrolase (rxn01352), EC 3.1.5.1
   H+ + Deoxyguanosine + Triphosphate -> H2O + dGTP  (cytosol)

49. 2'-Deoxyguanosine 5'-triphosphate pyrophosphohydrolase (rxn01351), EC 3.6.1.19
   H2O + dGTP -> PPi + dGMP  (cytosol)

50. ATP:(d)GMP phosphotransferase (rxn01509), EC 2.7.4.12, 2.7.4.8
   ATP + dGMP <-> ADP + dGDP  (cytosol)

51. dATP:pyruvate O2-phosphotransferase (rxn01354), EC 2.7.1.40
   Phosphoenolpyruvate + dGDP -> Pyruvate + dGTP  (cytosol)

52. Deoxyadenosine aminohydrolase (rxn01858), EC 3.5.4.4
   H2O + H+ + Deoxyadenosine -> NH3 + Deoxyinosine  (cytosol)

53. P1,P4-Bis(5'-nucleosyl)-tetraphosphate nucleotidohydrolase (rxn02020), EC 3.6.1.17
   H2O + XppppX -> XMP + XTP  (cytosol)

54. XTP pyrophosphohydrolase (rxn01962), EC 3.6.1.19
   H2O + XTP -> PPi + XMP  (cytosol)

55. 2'-Deoxyinosine-5'-triphosphate pyrophosphohydrolase (rxn02518), EC 3.6.1.19
   H2O + dITP -> PPi + dIMP  (cytosol)

56. 1-(5'-Phosphoribosyl)-5-amino-4-imidazolecarboxamide:pyrophosphate (rxn03039), EC 2.4.2.7
   PRPP + 5-Amino-4-imidazolecarboxyamide -> PPi + AICAR  (cytosol)

57. 1-(5-Phosphoribosyl)-5-amino-4-carboxyimidazole:L-aspartate ligase (rxn03147), EC 6.3.2.6
   ATP + L-Aspartate + 5'-Phosphoribosyl-4-carboxy-5-aminoimidazole -> ADP + Phosphate + 2 H+ + SAICAR  (cytosol)

58. 5-carboxyamino-1-(5-phospho-D-ribosyl)imidazole carboxymutase (rxn05115), EC 5.4.99.18
   5'-Phosphoribosyl-4-carboxy-5-aminoimidazole -> H+ + 5-phosphoribosyl-5-carboxyaminoimidazole  (cytosol)

59. Ribonucleotide reductase: GDP (rxn05233), EC 1.17.4.1
   GDP + trdrd -> H2O + dGDP + trdox  (cytosol)

60. Ribonucleotide reductase: GTP (rxn05234), EC 1.17.4.2
   GTP + trdrd -> H2O + dGTP + trdox  (cytosol)